A KEGG organism pathway
Organism: Pedobacter sp. WC2423 (Prokaryotes > Bacteria > Bacteroidota > Pedobacter)
Projected from a reference pathway through KEGG orthologs, so not all of it need apply to this organism.
Only part of this genome's gene assignments is listed here.

Reaction sequence 1 (genes listed for only part of it):
(1) L-Methionine => S-Adenosyl-L-methionine. Orthophosphate + Diphosphate + S-Adenosyl-L-methionine <=> ATP + L-Methionine + H2O (R00177, EC 2.5.1.6). Catalysed by S-adenosylmethionine synthetase: metK (AB3G38_15695).
(2) S-Adenosyl-L-methionine => S-Adenosyl-L-homocysteine. Reaction R04858.
(3) S-Adenosyl-L-homocysteine => L-Homocysteine. S-Adenosyl-L-homocysteine + H2O <=> Adenosine + L-Homocysteine (R00192, EC 3.13.2.1). Catalysed by adenosylhomocysteinase: ahcY (AB3G38_14035).
(4) L-Serine + L-Homocysteine => L-Cystathionine. Reaction R01290.

Further reactions:
Tetrahydrofolate <=> 5,10-Methylenetetrahydrofolate. 5,10-Methylenetetrahydrofolate + Glycine + H2O <=> Tetrahydrofolate + L-Serine (R00945, EC 2.1.2.1). Catalysed by glycine hydroxymethyltransferase: glyA (AB3G38_14965).
L-Cystathionine => L-Cysteine. L-Cystathionine + H2O <=> L-Cysteine + Ammonia + 2-Oxobutanoate (R01001, EC 4.4.1.1). Catalysed by cystathionine gamma-lyase: AB3G38_10505.
5-Methyltetrahydrofolate <=> Tetrahydrofolate. 5-Methyltetrahydrofolate + L-Homocysteine <=> Tetrahydrofolate + L-Methionine (R00946, EC 2.1.1.13). Catalysed by 5-methyltetrahydrofolate--homocysteine methyltransferase: metH (AB3G38_14685).
Tetrahydrofolate <=> 5,10-Methylenetetrahydrofolate. [Protein]-S8-aminomethyldihydrolipoyllysine + Tetrahydrofolate <=> Dihydrolipoylprotein + 5,10-Methylenetetrahydrofolate + Ammonia (R04125, EC 2.1.2.10). Catalysed by glycine cleavage system T protein (aminomethyltransferase): gcvT (AB3G38_18635).
5,10-Methylenetetrahydrofolate => 5-Methyltetrahydrofolate. 5-Methyltetrahydrofolate + NAD+ <=> 5,10-Methylenetetrahydrofolate + NADH + H+ (R07168, EC 1.5.1.54). Catalysed by methylenetetrahydrofolate reductase (NADH): metF (AB3G38_14690).
5,10-Methenyltetrahydrofolate => Folinic acid. Folinic acid <=> 5,10-Methenyltetrahydrofolate + H2O (R02300, EC 2.1.2.10). Catalysed by glycine cleavage system T protein (aminomethyltransferase): gcvT.
5,10-Methenyltetrahydrofolate => Tetrahydrofolate. 5'-Phosphoribosylglycinamide + 5,10-Methenyltetrahydrofolate + H2O <=> 5'-Phosphoribosyl-N-formylglycinamide + Tetrahydrofolate (R04326, EC 2.1.2.2). Catalysed by phosphoribosylglycinamide formyltransferase 1: purN (AB3G38_20360).
10-Formyltetrahydrofolate <=> Tetrahydrofolate. 10-Formyltetrahydrofolate + 5'-Phosphoribosylglycinamide <=> Tetrahydrofolate + 5'-Phosphoribosyl-N-formylglycinamide (R04325, EC 2.1.2.2). Catalysed by phosphoribosylglycinamide formyltransferase 1: purN.
10-Formyltetrahydrofolate <=> Tetrahydrofolate. 10-Formyltetrahydrofolate + 1-(5'-Phosphoribosyl)-5-amino-4-imidazolecarboxamide <=> Tetrahydrofolate + 1-(5'-Phosphoribosyl)-5-formamido-4-imidazolecarboxamide (R04560, EC 2.1.2.3). Catalysed by phosphoribosylaminoimidazolecarboxamide formyltransferase / IMP cyclohydrolase: purH (AB3G38_20355).

Other genes on the map:
gcvP (AB3G38_14050): glycine cleavage system P protein (glycine dehydrogenase) [K00281; EC 1.4.4.2]
lpdA (AB3G38_10765): dihydrolipoyl dehydrogenase [K00382; EC 1.8.1.4]
lpdA (AB3G38_14295): dihydrolipoyl dehydrogenase [K00382; EC 1.8.1.4]
gcvH (AB3G38_14860): glycine cleavage system H protein [K02437]

The pathway described above: One carbon pool by folate - Pedobacter sp. WC2423
KEGG pathway pedo00670
Class: Metabolism > Metabolism of cofactors and vitamins

Modules complete in this genome:
Glycine cleavage system (M00621)
